# Cardiolipin Biosynthesis CL(15:0/a-15:0/17:0/18:2(9Z,11Z)) (SMP0222342)

Organism: Homo sapiens
Category: Metabolite Pathway / Metabolic

## Summary
Cardiolipin (CL) is an important component of the inner mitochondrial membrane where it constitutes about 20% of the total lipid composition. It is essential for the optimal function of numerous enzymes that are involved in mitochondrial energy metabolism (Wikipedia). Cardiolipin biosynthesis occurs mainly in the mitochondria, but there also exists an alternative synthesis route for CDP-diacylglycerol that takes place in the endoplasmic reticulum. This second route may supplement this pathway. All membrane-localized enzymes are coloured dark green in the image. First, dihydroxyacetone phosphate (or glycerone phosphate) from glycolysis is used by the cytosolic enzyme glycerol-3-phosphate dehydrogenase [NAD(+)] to synthesize sn-glycerol 3-phosphate. Second, the mitochondrial outer membrane enzyme glycerol-3-phosphate acyltransferase esterifies an acyl-group to the sn-1 position of sn-glycerol 3-phosphate to form 1-acyl-sn-glycerol 3-phosphate (lysophosphatidic acid or LPA). Third, the enzyme 1-acyl-sn-glycerol-3-phosphate acyltransferase converts LPA into phosphatidic acid (PA or 1,2-diacyl-sn-glycerol 3-phosphate) by esterifying an acyl-group to the sn-2 position of the glycerol backbone. PA is then transferred to the inner mitochondrial membrane to continue cardiolipin synthesis. Fourth, magnesium-dependent phosphatidate cytidylyltransferase catalyzes the conversion of PA into CDP-diacylglycerol. Fifth, CDP-diacylglycerol--glycerol-3-phosphate 3-phosphatidyltransferase synthesizes phosphatidylglycerophosphate (PGP). Sixth, phosphatidylglycerophosphatase and protein-tyrosine phosphatase dephosphorylates PGP to form phosphatidylglycerol (PG). Last, cardiolipin synthase catalyzes the synthesis of cardiolipin by transferring a phosphatidyl group from a second CDP-diacylglycerol to PG. It requires a divalent metal cation cofactor.

## Reactions among these elements
1. Dihydroxyacetone phosphate + NADH => Glycerol 3-phosphate + NAD; enzyme: Glycerol-3-phosphate dehydrogenase [NAD(+)], cytoplasmic (GPD1)
2. CDP-DG(15:0/15:0) + Glycerol 3-phosphate => PGP(15:0/15:0) + Cytidine monophosphate; enzyme: CDP-diacylglycerol--glycerol-3-phosphate 3-phosphatidyltransferase, mitochondrial

## Proteins
Glycerol-3-phosphate dehydrogenase [NAD(+)], cytoplasmic (GPD1, P21695); 1-Acyl-sn-glycerol-3-phosphate acyltransferase epsilon (AGPAT5, Q9NUQ2); Phosphatidate cytidylyltransferase 2 (CDS2, O95674); CDP-diacylglycerol--glycerol-3-phosphate 3-phosphatidyltransferase, mitochondrial (PGS1, Q32NB8); Phosphatidylglycerophosphatase and protein-tyrosine phosphatase 1 (PTPMT1, Q8WUK0); Cardiolipin synthase (CRLS1, Q9UJA2); Glycerol-3-phosphate acyltransferase

## Genes in the diagram
GPAM

## Metabolites
CDP-DG(15:0/15:0); Coenzyme A; Cytidine monophosphate; Cytidine triphosphate; Dihydroxyacetone phosphate; Glycerol 3-phosphate; Hydrogen Ion; LysoPA(15:0/0:0); NAD; NADH; Oleoyl-CoA; PA(15:0/15:0); PG(16:0/16:0); PGP(15:0/15:0); Phosphate; Pyrophosphate; Tetradecanoyl-CoA ; Water

## References
PMID 16678169, PMID 21173190, PMID 22409430, PMID 18238778, PMID 24549054, PMID 7772607, PMID 14702039, PMID 17974005